Lahtvee2016 - Automatically generated model for S. cerevisiae - etoh40_1 (BioModels MODEL1511100003): Branched chain amino acid metabolism (valine, leucine, and isoleucine)
Organism: Saccharomyces cerevisiae
11 reactions.

1. Branched-chain-amino-acid aminotransferase, cytosolic, EC 2.6.1.42
   L-glutamate + 3-methyl-2-oxopentanoate <=> 2-oxoglutarate + L-isoleucine  (cytosol)

2. Branched-chain-amino-acid aminotransferase, cytosolic, EC 2.6.1.42
   (R)-3-methyl-2-oxobutanoate + L-glutamate <=> L-valine + 2-oxoglutarate  (cytosol)

3. Branched-chain-amino-acid aminotransferase, cytosolic, EC 2.6.1.42
   L-glutamate + 4-methyl-2-oxopentanoate <=> 2-oxoglutarate + L-leucine  (cytosol)

4. 3-isopropylmalate dehydrogenase, EC 1.1.1.85
   NAD(+) + 2-isopropylmalate => NADH + 4-methyl-2-oxopentanoate + CO2  (cytosol)

5. Acetolactate synthase catalytic subunit, mitochondrial, EC 2.2.1.6
   pyruvate + 2-oxobutanoate => acetohydroxybutyrate + CO2  (mitochondria)

6. Ketol-acid reductoisomerase, mitochondrial, EC 1.1.1.86
   NADPH + acetohydroxybutyrate => NADP(+) + (2R,3R)-2,3-dihydroxy-3-methylpentanoate  (mitochondria)

7. Dihydroxy-acid dehydratase, mitochondrial, EC 4.2.1.9
   (2R,3R)-2,3-dihydroxy-3-methylpentanoate => 3-methyl-2-oxopentanoate + H2O  (mitochondria)

8. Acetolactate synthase catalytic subunit, mitochondrial, EC 2.2.1.6
   2 pyruvate => 2-acetolactate + CO2  (mitochondria)

9. Ketol-acid reductoisomerase, mitochondrial, EC 1.1.1.86
   NADPH + 2-acetolactate => NADP(+) + (R)-3-hydroxy-3-methyl-2-oxobutanoate  (mitochondria)

10. Dihydroxy-acid dehydratase, mitochondrial, EC 4.2.1.9
   (R)-3-hydroxy-3-methyl-2-oxobutanoate => (R)-3-methyl-2-oxobutanoate + H2O  (mitochondria)

11. 2-isopropylmalate synthase, EC 2.3.3.13
   acetyl-CoA + (R)-3-methyl-2-oxobutanoate + H2O => coenzyme A + 2-isopropylmalate  (mitochondria)